One subsystem of Path2Models BMID000000142051, a genome-scale metabolic model of Chlamydia psittaci GR9: 22 reactions and 19 genes.
The model assigns no subsystems; reactions are grouped by the KEGG pathway of their KEGG reaction, so a group may be only a fragment of its pathway. Arrows are two-way because the pipeline did not curate directions.

reaction | equation | compartment | EC | gene rule | PMID
D-fructose-1,6-bisphosphate D-glyceraldehyde-3-phosphate-lyase (glycerone-phosphate-forming) | D-fructofuranose 1,6-bisphosphate(4-) <-> D-glyceraldehyde 3-phosphate + glycerone phosphate | intracellular | 4.1.2.13 | B598_0546 | -
D-glyceraldehyde-3-phosphate:NAD+ oxidoreductase (phosphorylating) | H(+) + NADH(2-) + 3-phosphonato-D-glyceroyl phosphate(4-) <-> D-glyceraldehyde 3-phosphate + NAD(+) + phosphate | intracellular | 1.2.1.12, 1.2.1.13, 1.2.1.59 | B598_0132 | -
D-glyceraldehyde-3-phosphate aldose-ketose-isomerase | glycerone phosphate <-> D-glyceraldehyde 3-phosphate | intracellular | 5.3.1.1 | B598_0343 | -
D-glyceraldehyde-3-phosphate:NADP+ oxidoreductase (phosphorylating) | H(+) + 3-phosphonato-D-glyceroyl phosphate(4-) + NADPH <-> NADP(+) + D-glyceraldehyde 3-phosphate + phosphate | intracellular | 1.2.1.13, 1.2.1.59 | B598_0132 | -
enzyme N6-(dihydrolipoyl)lysine:NAD+ oxidoreductase | H(+) + NADH(2-) + Enzyme N6-(lipoyl)lysine <-> dihydrolipoylprotein + NAD(+) | intracellular | 1.8.1.4 | B598_1000 or B598_0247 or B598_0461 or B598_0462 or B598_0360 or B598_0522 or B598_0523 or B598_0524 | -
acetyl-CoA:enzyme N6-(dihydrolipoyl)lysine S-acetyltransferase | dihydrolipoylprotein + acetyl-CoA(4-) <-> CoA + [Dihydrolipoyllysine-residue acetyltransferase] S-acetyldihydrolipoyllysine | intracellular | 2.3.1.12 | B598_0522 or B598_0523 or B598_0524 or B598_1000 | -
R03270 | H(+) + [Dihydrolipoyllysine-residue acetyltransferase] S-acetyldihydrolipoyllysine + Thiamine diphosphate <-> 2-Hydroxyethyl-ThPP + Enzyme N6-(lipoyl)lysine | intracellular | 1.2.4.1 | B598_0523 or B598_0524 or B598_0522 or B598_1000 | -
pyruvate:thiamin diphosphate acetaldehydetransferase (decarboxylating) | H(+) + H(+) + pyruvate + Thiamine diphosphate <-> CO(2) + 2-Hydroxyethyl-ThPP | intracellular | 1.2.4.1, 2.2.1.6, 4.1.1.1 | B598_0523 or B598_0524 or B598_0522 or B598_1000 | -
GTP:oxaloacetate carboxy-lyase (adding GTP;phosphoenolpyruvate-forming) | H(+) + oxaloacetate + GTP <-> CO(2) + GDP(2-) + phosphoenolpyruvate | intracellular | 4.1.1.32 | B598_0981 | -
ITP:oxaloacetate carboxy-lyase (adding ITP; phosphoenolpyruvate-forming) | H(+) + CO(2) + phosphoenolpyruvate + IDP <-> ITP(3-) + oxaloacetate | intracellular | 4.1.1.32, 4.1.1.49 | B598_0981 | -
ATP:oxaloacetate carboxy-lyase (transphosphorylating;phosphoenolpyruvate-forming) | CO(2) + ADP + phosphoenolpyruvate <-> ATP + oxaloacetate | intracellular | 4.1.1.49 | B598_0981 | -
pyruvate:ferredoxin 2-oxidoreductase (CoA-acetylating) | H(+) + CO(2) + reduced ferredoxin + acetyl-CoA(4-) <-> CoA + oxidized ferredoxin + pyruvate | intracellular | 1.2.7.-, 1.2.7.1 | B598_0522 or B598_0523 or B598_0524 or B598_1000 | -
ATP:pyruvate 2-O-phosphotransferase | pyruvate + ATP <-> H(+) + ADP + phosphoenolpyruvate | intracellular | 2.7.1.40 | B598_0720 or B598_0138 | -
2-phospho-D-glycerate hydro-lyase (phosphoenolpyruvate-forming) | H2O + phosphoenolpyruvate <-> 2-phospho-D-glycerate | intracellular | 4.2.1.11 | B598_1032 | -
2-Phospho-D-glycerate 2,3-phosphomutase | 3-phospho-D-glycerate <-> 2-phospho-D-glycerate | intracellular | 5.4.2.1, 5.4.2.4 | B598_0968 | -
ATP:D-fructose-6-phosphate 1-phosphotransferase | H(+) + D-fructofuranose 1,6-bisphosphate(4-) + ADP <-> ATP + beta-D-fructofuranose 6-phosphate(2-) | intracellular | 2.7.1.11 | B598_0650 | -
alpha-D-Glucose 6-phosphate ketol-isomerase | beta-D-fructofuranose 6-phosphate(2-) <-> alpha-D-glucose 6-phosphate(2-) | intracellular | 5.3.1.9 | B598_0783 | -
alpha-D-Glucose 6-phosphate ketol-isomerase | alpha-D-glucose 6-phosphate(2-) <-> beta-D-glucose 6-phosphate(2-) | intracellular | 5.1.3.15, 5.3.1.9 | B598_0783 | -
D-glucose-6-phosphate aldose-ketose-isomerase | beta-D-fructofuranose 6-phosphate(2-) <-> beta-D-glucose 6-phosphate(2-) | intracellular | 5.3.1.9 | B598_0783 | -
D-Fructose-1,6-bisphosphate 1-phosphohydrolase | H2O + D-fructofuranose 1,6-bisphosphate(4-) <-> beta-D-fructofuranose 6-phosphate(2-) + phosphate | intracellular | 3.1.3.11 | B598_0650 | -
ADP:D-fructose-6-phosphate 1-phosphotransferase | H(+) + AMP + D-fructofuranose 1,6-bisphosphate(4-) <-> ADP + beta-D-fructofuranose 6-phosphate(2-) | intracellular | 2.7.1.146 | B598_0650 | -
ATP:3-phospho-D-glycerate 1-phosphotransferase | 3-phosphonato-D-glyceroyl phosphate(4-) + ADP <-> 3-phospho-D-glycerate + ATP | intracellular | 2.7.2.3 | B598_0075 | -

Subsystem: Glycolysis / Gluconeogenesis